Leucine Biosynthesis (SMP0394894)

Organism: Escherichia sp. 1_1_43
Category: Metabolite Pathway / Metabolic
Propagated by homology from SMP0000831

Description:
Leucine biosynthesis involves a five-step conversion process starting with the valine precursor 2-keto-isovalerate interacting with acetyl-CoA and water through a 2-isopropylmalate synthase resulting in Coenzyme A, hydrogen Ion and 2-isopropylmalic acid. The latter compound reacts with isopropylmalate isomerase which dehydrates the compound resulting in a Isopropylmaleate. This compound reacts with water through a isopropylmalate isomerase resulting in 3-isopropylmalate. This compound interacts with a NAD-driven D-malate / 3-isopropylmalate dehydrogenase results in 2-isopropyl-3-oxosuccinate. This compound interacts spontaneously with hydrogen resulting in the release of carbon dioxide and ketoleucine. Ketoleucine interacts in a reversible reaction with L-glutamic acid through a branched-chain amino-acid aminotransferase resulting in Oxoglutaric acid and L-leucine. L-leucine can then be exported outside the cytoplasm through a transporter: L-amino acid efflux transporter. In the final step, ketoleucine can be catalyzed to form L-leucine by branched-chain amino-acid aminotransferase (IlvE) and tyrosine aminotransferase (TryB). L-Glutamic acid can also be transformed into oxoglutaric acid by these two enzymes. Tyrosine aminotransferase can be suppressed by lecuine, and inhibited by 2-keto-isovarlerate and its end product, tyrosine. 2-ketoisocaproate can not be introduced if 2-keto-isovarlerate inhibit TyrB and IlvE is absent.